Membrane Lipid Metabolism in an organism or community that the file does not name
Subsystem of SRR9220072.asm1 (Gibbons-Lab/2021_microbiome_course_data), a genome-scale metabolic model of an organism or community that the file does not name. It holds 34 reactions and 5 genes.
The model file names no subsystems; reactions are grouped by the subsystem or pathway that their identifiers have in BiGG, VMH, KEGG or MetaCyc, so a group may be only a fragment of its pathway.

1. Acetyl-CoA C-acyltransferase (hexanoyl-CoA) (r), EC 2.3.1.9
   Acetyl-CoA + Hexanoyl-CoA (n-C6:0CoA) <-> 3-Oxooctanoyl-CoA + CoA  (cytosol)
   MetaNetX MNXR95197

2. 3-hydroxyacyl-CoA dehydrogenase (3-oxooctanoyl-CoA), EC 1.1.1.211, 1.1.1.35
   3-Oxooctanoyl-CoA + H+ + NADH <-> (S)-3-Hydroxyoctanoyl-CoA + NAD+  (cytosol)
   Genes: k141_19_239
   Rhea 31195, 31196; KEGG R04745; MetaNetX MNXR100544

3. 3-hydroxyacyl-CoA dehydratase (3-hydroxyoctanoyl-CoA), EC 4.2.1.17, 4.2.1.74
   (S)-3-Hydroxyoctanoyl-CoA <-> H2O + Trans-Oct-2-enoyl-CoA  (cytosol)
   Genes: k141_19_239
   Rhea 31199, 31200; KEGG R04746; MetaNetX MNXR97888

4. 3-hydroxyacyl-CoA dehydrogenase (3-oxooctanoyl-CoA), EC 1.1.1.211, 1.1.1.35
   (S)-3-Hydroxyoctanoyl-CoA + NAD+ -> 3-Oxooctanoyl-CoA + H+ + NADH  (cytosol)
   Genes: k141_19_239
   Rhea 31195, 31196; KEGG R04745; MetaNetX MNXR100544

5. Acetyl-CoA carboxylase, EC 6.4.1.2
   Acetyl-CoA + ATP + Bicarbonate -> ADP + H+ + Malonyl CoA + Phosphate  (cytosol)
   Genes: k141_20_289 or k141_20_290 or (k141_20_289 and k141_20_290)
   Rhea 11308, 11309; KEGG R00742; MetaNetX MNXR95219

6. Malonyl-CoA-ACP transacylase, EC 2.3.1.-, 2.3.1.0, 2.3.1.39, 2.3.1.85, 2.3.1.86
   Acyl carrier protein + Malonyl CoA <-> CoA + Malonyl-[acyl-carrier protein]  (cytosol)
   Genes: k141_20_291
   KEGG R01626; MetaNetX MNXR101421

7. Acyl-CoA dehydrogenase (hexadecanoyl-CoA), EC 1.3.3.6, 1.3.8.7, 1.3.8.8, 1.3.8.9, 1.3.99.-, 1.3.99.3
   FAD + Palmitoyl-CoA (n-C16:0CoA) <-> FADH2 + Trans-Hexadec-2-enoyl-CoA  (cytosol)
   Rhea 30747, 30748; KEGG R01279; MetaNetX MNXR95301

8. 3-cis-2-trans-enoyl-CoA isomerase, EC 5.3.3.8
   Hexadecenoyl-CoA (n-C16:1CoA) <-> Trans-Hexadec-2-enoyl-CoA  (cytosol)
   Genes: k141_19_239
   MetaNetX MNXR96941

9. 3-hydroxyacyl-CoA dehydratase (3-hydroxyhexadecanoyl-CoA), EC 4.2.1.17, 4.2.1.74
   (S)-3-Hydroxyhexadecanoyl-CoA <-> H2O + Trans-Hexadec-2-enoyl-CoA  (cytosol)
   Genes: k141_19_239
   Rhea 31163, 31164; KEGG R04738; MetaNetX MNXR97892

10. Acetyl-CoA:oxalate CoA-transferase
   Acetyl-CoA + Oxalate <-> Acetate + Oxalyl-CoA  (cytosol)
   Genes: k141_13_72

11. 3-cis-2-trans-enoyl-CoA isomerase, EC 5.3.3.8
   Tetradecenoyl-CoA (n-C14:1CoA) <-> Trans-Tetradec-2-enoyl-CoA  (cytosol)
   Genes: k141_19_239
   MetaNetX MNXR96940

12. 3-hydroxyacyl-CoA dehydratase (3-hydroxytetradecanoyl-CoA), EC 4.2.1.17, 4.2.1.74
   (S)-3-Hydroxytetradecanoyl-CoA <-> H2O + Trans-Tetradec-2-enoyl-CoA  (cytosol)
   Genes: k141_19_239
   Rhea 31171, 31172; KEGG R04740; MetaNetX MNXR97891

13. 3-cis-2-trans-enoyl-CoA isomerase, EC 5.3.3.8
   Octadecenoyl-CoA (n-C18:1CoA) <-> Trans-Octadec-2-enoyl-CoA  (cytosol)
   Genes: k141_19_239
   MetaNetX MNXR96942

14. 3-hydroxyacyl-CoA dehydratase (3-hydroxyoctadecanoyl-CoA), EC 4.2.1.134, 4.2.1.17
   (S)-3-Hydroxyoctadecanoyl-CoA <-> H2O + Trans-Octadec-2-enoyl-CoA  (cytosol)
   Genes: k141_19_239
   MetaNetX MNXR97893

15. 3-hydroxyacyl-CoA dehydrogenase (3-hydroxyacyl-CoA dehydrogenase (3-oxovaleryl-CoA))
   3-Ocopentanoyl-CoA + H+ + NADH <-> 3-Hydroxypentoyl-CoA + NAD+  (cytosol)
   Genes: k141_19_239
   MetaNetX MNXR100745

16. 3-hydroxyacyl-CoA dehydratase (3-hydroxypentanoyl-CoA)
   3-Hydroxypentoyl-CoA <-> H2O + Pent-2-enoyl-CoA  (cytosol)
   Genes: k141_19_239
   MetaNetX MNXR105198

17. 3-hydroxyacyl-CoA dehydratase (3-hydroxybutanoyl-CoA), EC 4.2.1.150, 4.2.1.17, 4.2.1.55
   (S)-3-Hydroxybutanoyl-CoA <-> Crotonoyl-CoA + H2O  (cytosol)
   Genes: k141_19_239
   Rhea 26558, 26559; KEGG R03026; MetaNetX MNXR97883

18. 3-hydroxyacyl-CoA dehydratase (3-hydroxyhexanoyl-CoA), EC 4.2.1.17, 4.2.1.74
   (S)-3-Hydroxyhexanoyl-CoA <-> H2O + Trans-Hex-2-enoyl-CoA  (cytosol)
   Genes: k141_19_239
   Rhea 30547, 30548; KEGG R04749; MetaNetX MNXR97886

19. 3-hydroxyacyl-CoA dehydratase (3-hydroxydecanoyl-CoA), EC 4.2.1.17, 4.2.1.74
   (S)-3-Hydroxydecanoyl-CoA <-> Trans-Dec-2-enoyl-CoA + H2O  (cytosol)
   Genes: k141_19_239
   Rhea 31191, 31192; KEGG R04744; MetaNetX MNXR97889

20. 3-hydroxyacyl-CoA dehydratase (3-hydroxydodecanoyl-CoA), EC 4.2.1.17, 4.2.1.74
   (S)-3-Hydroxydodecanoyl-CoA <-> Trans-Dodec-2-enoyl-CoA + H2O  (cytosol)
   Genes: k141_19_239
   Rhea 31075, 31076; KEGG R04170; MetaNetX MNXR97890

21. 3-hydroxyacyl-CoA dehydrogenase (acetoacetyl-CoA), EC 1.1.1.35
   Acetoacetyl-CoA + H+ + NADH <-> (S)-3-Hydroxybutanoyl-CoA + NAD+  (cytosol)
   Genes: k141_19_239
   Rhea 30799, 30800; KEGG R01975; MetaNetX MNXR100541

22. 3-hydroxyacyl-CoA dehydrogenase (acetoacetyl-CoA), EC 1.1.1.35
   (S)-3-Hydroxybutanoyl-CoA + NAD+ -> Acetoacetyl-CoA + H+ + NADH  (cytosol)
   Genes: k141_19_239
   Rhea 30799, 30800; KEGG R01975; MetaNetX MNXR100541

23. 3-hydroxyacyl-CoA dehydrogenase (3-oxohexanoyl-CoA), EC 1.1.1.211, 1.1.1.35
   3-Oxohexanoyl-CoA + H+ + NADH <-> (S)-3-Hydroxyhexanoyl-CoA + NAD+  (cytosol)
   Genes: k141_19_239
   Rhea 31143, 31144; KEGG R04748; MetaNetX MNXR100543

24. 3-hydroxyacyl-CoA dehydrogenase (3-oxohexanoyl-CoA), EC 1.1.1.211, 1.1.1.35
   (S)-3-Hydroxyhexanoyl-CoA + NAD+ -> 3-Oxohexanoyl-CoA + H+ + NADH  (cytosol)
   Genes: k141_19_239
   Rhea 31143, 31144; KEGG R04748; MetaNetX MNXR100543

25. 3-hydroxyacyl-CoA dehydrogenase (3-oxodecanoyl-CoA), EC 1.1.1.211, 1.1.1.35
   3-Oxodecanoyl-CoA + H+ + NADH <-> (S)-3-Hydroxydecanoyl-CoA + NAD+  (cytosol)
   Genes: k141_19_239
   Rhea 31187, 31188; KEGG R04743; MetaNetX MNXR100545

26. 3-hydroxyacyl-CoA dehydrogenase (3-oxodecanoyl-CoA), EC 1.1.1.211, 1.1.1.35
   (S)-3-Hydroxydecanoyl-CoA + NAD+ -> 3-Oxodecanoyl-CoA + H+ + NADH  (cytosol)
   Genes: k141_19_239
   Rhea 31187, 31188; KEGG R04743; MetaNetX MNXR100545

27. 3-hydroxyacyl-CoA dehydrogenase (3-oxododecanoyl-CoA), EC 1.1.1.211, 1.1.1.35
   3-Oxododecanoyl-CoA + H+ + NADH <-> (S)-3-Hydroxydodecanoyl-CoA + NAD+  (cytosol)
   Genes: k141_19_239
   Rhea 31179, 31180; KEGG R04741; MetaNetX MNXR100546

28. 3-hydroxyacyl-CoA dehydrogenase (3-oxododecanoyl-CoA), EC 1.1.1.211, 1.1.1.35
   (S)-3-Hydroxydodecanoyl-CoA + NAD+ -> 3-Oxododecanoyl-CoA + H+ + NADH  (cytosol)
   Genes: k141_19_239
   Rhea 31179, 31180; KEGG R04741; MetaNetX MNXR100546

29. 3-hydroxyacyl-CoA dehydrogenase (3-oxotetradecanoyl-CoA), EC 1.1.1.211, 1.1.1.35
   3-Oxotetradecanoyl-CoA + H+ + NADH <-> (S)-3-Hydroxytetradecanoyl-CoA + NAD+  (cytosol)
   Genes: k141_19_239
   Rhea 31167, 31168; KEGG R04739; MetaNetX MNXR100547

30. 3-hydroxyacyl-CoA dehydrogenase (3-oxotetradecanoyl-CoA), EC 1.1.1.211, 1.1.1.35
   (S)-3-Hydroxytetradecanoyl-CoA + NAD+ -> 3-Oxotetradecanoyl-CoA + H+ + NADH  (cytosol)
   Genes: k141_19_239
   Rhea 31167, 31168; KEGG R04739; MetaNetX MNXR100547

31. 3-hydroxyacyl-CoA dehydrogenase (3-oxohexadecanoyl-CoA), EC 1.1.1.211, 1.1.1.35
   3-Oxohexadecanoyl-CoA + H+ + NADH <-> (S)-3-Hydroxyhexadecanoyl-CoA + NAD+  (cytosol)
   Genes: k141_19_239
   Rhea 31159, 31160; KEGG R04737; MetaNetX MNXR100548

32. 3-hydroxyacyl-CoA dehydrogenase (3-oxohexadecanoyl-CoA), EC 1.1.1.211, 1.1.1.35
   (S)-3-Hydroxyhexadecanoyl-CoA + NAD+ -> 3-Oxohexadecanoyl-CoA + H+ + NADH  (cytosol)
   Genes: k141_19_239
   Rhea 31159, 31160; KEGG R04737; MetaNetX MNXR100548

33. 3-hydroxyacyl-CoA dehydrogenase (3-oxooctadecanoyl-CoA), peroxisomal, EC 1.1.1.35
   3-Oxooctadecanoyl-CoA + H+ + NADH <-> (S)-3-Hydroxyoctadecanoyl-CoA + NAD+  (cytosol)
   Genes: k141_19_239
   MetaNetX MNXR100549

34. 3-hydroxyacyl-CoA dehydrogenase (3-oxooctadecanoyl-CoA), EC 1.1.1.35
   (S)-3-Hydroxyoctadecanoyl-CoA + NAD+ -> 3-Oxooctadecanoyl-CoA + H+ + NADH  (cytosol)
   Genes: k141_19_239
   MetaNetX MNXR100549